Exchange and demand reactions in Homo sapiens
Subsystem of reconB (resendislab/Modeling_Heterogeneity_Cancer_Metabolism_MICOM), a genome-scale metabolic model of Homo sapiens. It holds 4 reactions.

Boundary reactions, cytoplasm, leaves the system: Biomass: total.
Boundary reactions, extracellular space, both ways: fumarate(2-); 5'-xanthylate(2-).
Boundary reactions, cytoplasm, enters the system: other component of biomass.